Pentose phosphate pathway in an organism or community that the file does not name
Subsystem of NparisiiERTm1 (maureencarey/paradigm), a genome-scale metabolic model of an organism or community that the file does not name. It holds 8 reactions and 6 genes.
The model file names no subsystems; reactions are grouped by the subsystem or pathway that their identifiers have in BiGG, VMH, KEGG or MetaCyc, so a group may be only a fragment of its pathway.

1. Glucose 6-phosphate dehydrogenase, EC 1.1.1.49, 1.1.1.363
   D-Glucose 6-phosphate + Nicotinamide adenine dinucleotide phosphate → 6-phospho-D-glucono-1,5-lactone + H+ + Nicotinamide adenine dinucleotide phosphate - reduced  (cytosol)
   Genes: NEPG_00939-t26_1-p1

2. 6-phosphogluconolactonase, EC 3.1.1.31
   6-phospho-D-glucono-1,5-lactone + H2O → 6-Phospho-D-gluconate + H+  (cytosol)
   Genes: NEPG_01787-t26_1-p1

3. Phosphogluconate dehydrogenase, EC 1.1.1.44, 1.1.1.351
   6-Phospho-D-gluconate + Nicotinamide adenine dinucleotide phosphate → CO2 + Nicotinamide adenine dinucleotide phosphate - reduced + D-Ribulose 5-phosphate  (cytosol)
   Genes: NEPG_00997-t26_1-p1

4. Ribulose 5-phosphate 3-epimerase, EC 5.1.3.1
   D-Ribulose 5-phosphate → D-Xylulose 5-phosphate  (cytosol)
   Genes: NEPG_00814-t26_1-p1

5. Transketolase, EC 2.2.1.1
   Alpha-D-Ribose 5-phosphate + D-Xylulose 5-phosphate → Glyceraldehyde 3-phosphate + Sedoheptulose 7-phosphate  (cytosol)
   Genes: NEPG_02232-t26_1-p1

6. Phosphofructokinase (s7p), EC 2.7.1.11
   ATP + Sedoheptulose 7-phosphate → ADP + H+ + Sedoheptulose 1,7-bisphosphate  (cytosol)
   Genes: (NEPG_01496-t26_1-p1 and NEPG_01496-t26_1-p1) or NEPG_01496-t26_1-p1

7. Transketolase, EC 2.2.1.1
   D-Erythrose 4-phosphate + D-Xylulose 5-phosphate → D-Fructose 6-phosphate + Glyceraldehyde 3-phosphate  (cytosol)
   Genes: NEPG_02232-t26_1-p1

8. 6-Phosphogluconolactonase
   3 6-phospho-D-glucono-1,5-lactone + 3 H2O → 3 6-Phospho-D-gluconate + 3 H+  (cytosol)